pcm.v1 (emilpaulitz/PCM): Pyrimidine metabolism,Pantothenate and CoA biosynthesis,MetaCyc:uracil degradation I (reductive)
Organism: Arabidopsis thaliana
3 reactions and 1 gene.

- Nicotinamide adenine dinucleotide phosphate + 5,6-Dihydrouracil <=> Nicotinamide adenine dinucleotide phosphate - reduced + H+, proton + Uracil in the chloroplast. 5,6-Dihydrouracil:NADP+ oxidoreductase, encoded by PYD1 [At3g17810].
- H2O, water + H+, proton + 3-Ureidopropionate => CO2, carbon dioxide + Ammonia + beta-Alanine in the chloroplast. 3-ureidopropanoate amidohydrolase, encoded by unknown gene. Evidence and GPR from Uniprot or BRENDA
- H2O, water + 5,6-Dihydrouracil <=> 3-Ureidopropionate in the chloroplast. 5,6-dihydrouracil amidohydrolase, encoded by unknown gene. Evidence and GPR from Uniprot or BRENDA